Pathway: Riboflavin metabolism - Chlamydia trachomatis E/SotonE8
KEGG pathway ctrs00740
Organism: Chlamydia trachomatis E/SotonE8 (Prokaryotes > Bacteria > Chlamydiota > Chlamydia)
Genes are placed on KEGG's reference pathway by orthology. The organism may not use every step.
Class: Metabolism > Metabolism of cofactors and vitamins

Riboflavin biosynthesis, plants and bacteria, GTP => riboflavin/FMN/FAD (module M00125, partly present)
(1) GTP => 2,5-Diamino-6-(5-phospho-D-ribosylamino)pyrimidin-4(3H)-one. GTP + 4 H2O <=> Formate + 2,5-Diamino-6-(5-phospho-D-ribosylamino)pyrimidin-4(3H)-one + 2 Orthophosphate (R00425, EC 3.5.4.25). Catalysed by 3,4-dihydroxy 2-butanone 4-phosphate synthase / GTP cyclohydrolase II: SOTONE8_00782.
(2) 2,5-Diamino-6-(5-phospho-D-ribosylamino)pyrimidin-4(3H)-one => 5-Amino-6-(5'-phosphoribosylamino)uracil. 2,5-Diamino-6-(5-phospho-D-ribosylamino)pyrimidin-4(3H)-one + H2O <=> 5-Amino-6-(5'-phosphoribosylamino)uracil + Ammonia (R03459, EC 3.5.4.26). Catalysed by diaminohydroxyphosphoribosylaminopyrimidine deaminase / 5-amino-6-(5-phosphoribosylamino)uracil reductase: SOTONE8_00781.
(3) 5-Amino-6-(5'-phosphoribosylamino)uracil => 5-Amino-6-(5'-phospho-D-ribitylamino)uracil. 5-Amino-6-(5'-phospho-D-ribitylamino)uracil + NADP+ <=> 5-Amino-6-(5'-phosphoribosylamino)uracil + NADPH + H+ (R03458, EC 1.1.1.193). Catalysed by diaminohydroxyphosphoribosylaminopyrimidine deaminase / 5-amino-6-(5-phosphoribosylamino)uracil reductase: SOTONE8_00781.
(4) 5-Amino-6-(5'-phospho-D-ribitylamino)uracil => 5-Amino-6-(1-D-ribitylamino)uracil. Reaction R07280. No gene is listed for this step.
(5) New starting compound: D-Ribulose 5-phosphate => L-3,4-Dihydroxybutan-2-one 4-phosphate. D-Ribulose 5-phosphate <=> L-3,4-Dihydroxybutan-2-one 4-phosphate + Formate (R07281, EC 4.1.99.12). Catalysed by 3,4-dihydroxy 2-butanone 4-phosphate synthase / GTP cyclohydrolase II: SOTONE8_00782.
(6) 5-Amino-6-(1-D-ribitylamino)uracil + L-3,4-Dihydroxybutan-2-one 4-phosphate => 6,7-Dimethyl-8-(D-ribityl)lumazine. 5-Amino-6-(1-D-ribitylamino)uracil + L-3,4-Dihydroxybutan-2-one 4-phosphate <=> 6,7-Dimethyl-8-(D-ribityl)lumazine + 2 H2O + Orthophosphate (R04457, EC 2.5.1.78). Catalysed by 6,7-dimethyl-8-ribityllumazine synthase: SOTONE8_00783.
(7) 6,7-Dimethyl-8-(D-ribityl)lumazine => Riboflavin. 2 6,7-Dimethyl-8-(D-ribityl)lumazine <=> Riboflavin + 5-Amino-6-(1-D-ribitylamino)uracil (R00066, EC 2.5.1.9). Catalysed by riboflavin synthase: SOTONE8_00431.
(8) Riboflavin => FMN. ATP + Riboflavin <=> ADP + FMN (R00549, EC 2.7.1.26). Catalysed by riboflavin kinase / FMN adenylyltransferase: SOTONE8_00095.
(9) FMN => FAD. ATP + FMN <=> Diphosphate + FAD (R00161, EC 2.7.7.2). Catalysed by riboflavin kinase / FMN adenylyltransferase: SOTONE8_00095.

Further reactions
  Dimethylallyl phosphate + Reduced FMN => Prenylated FMNH2. Dimethylallyl phosphate + Reduced FMN <=> Prenylated FMNH2 + Orthophosphate (R11225, EC 2.5.1.129). Catalysed by flavin prenyltransferase: SOTONE8_00232.
